One subsystem of Path2Models BMID000000142666, a genome-scale metabolic model of Helicobacter pylori HUP-B14: 6 reactions and 6 genes.
The model assigns no subsystems; reactions are grouped by the KEGG pathway of their KEGG reaction, so a group may be only a fragment of its pathway. Arrows are two-way because the pipeline did not curate directions.

- H(+) + ADP + phosphate + UDP-N-acetylmuramoyl-L-alanyl-D-glutamate(4-) <-> UDP-N-acetylmuramoyl-L-alaninate(3-) + ATP + D-glutamate in the intracellular. UDP-N-acetylmuramoyl-L-alanine:D-glutamate ligase(ADP-forming) (EC 6.3.2.9), encoded by HPB14_04240. KEGG R02783.
- L-glutamate <-> D-glutamate in the intracellular. glutamate racemase (EC 5.1.1.3), encoded by HPB14_03945. KEGG R00260.
- H(+) + UDP-N-acetylmuramoyl-L-alaninate(3-) + ADP + phosphate <-> ATP + L-alanine zwitterion + UDP-N-acetyl-alpha-D-muramate in the intracellular. UDP-N-acetylmuramate:L-alanine ligase (ADP-forming) (EC 6.3.2.8), encoded by HPB14_03555. KEGG R03193.
- H2O + L-glutamine zwitterion <-> NH4(+) + L-glutamate in the intracellular. L-Glutamine amidohydrolase (EC 1.4.1.13, 1.4.7.1, 3.5.1.2, 3.5.1.38, 4.3.3.6, 6.3.5.4, 6.3.5.5), encoded by HPB14_04020. KEGG R00256.
- H2O + NADP(+) + L-glutamate <-> H(+) + NH4(+) + 2-oxoglutarate + NADPH in the intracellular. L-Glutamate:NADP+ oxidoreductase (deaminating) (EC 1.4.1.13, 1.4.1.2, 1.4.1.3, 1.4.1.4), encoded by HPB14_05010 or HPB14_03325. KEGG R00248.
- H2O + NAD(+) + L-glutamate <-> H(+) + NADH(2-) + NH4(+) + 2-oxoglutarate in the intracellular. L-glutamate:NAD+ oxidoreductase (deaminating) (EC 1.4.1.2, 1.4.1.3, 1.4.1.4), encoded by HPB14_05010 or HPB14_03325. KEGG R00243.

Subsystem: D-Glutamine and D-glutamate metabolism